142 (SBRG/bigg_models): Nucleotide Salvage Pathway
Organism: an organism or community that the file does not name
141 reactions and 78 genes.

1. 2',3'-cyclic-nucleotide phosphodiesterase (UMP) (periplasm), EC 3.1.4.16
   2',3'-Cyclic UMP + H2O => H+ + 3'-UMP  (periplasm)
   Genes: EcolC_3793

2. 3'-nucleotidase (UMP) (periplasm), EC 3.1.3.6
   3'-UMP + H2O => Uridine + Phosphate  (periplasm)
   Genes: EcolC_3793

3. 2',3'-cyclic-nucleotide phosphodiesterase (CMP) (periplasm), EC 3.1.4.16
   H2O + 2',3'-Cyclic CMP => H+ + 3'-cmp  (periplasm)
   Genes: EcolC_3793

4. 3'-nucleotidase (CMP) (periplasm), EC 3.1.3.6
   H2O + 3'-cmp => Phosphate + Cytidine  (periplasm)
   Genes: EcolC_3793

5. 2',3'-cyclic-nucleotide phosphodiesterase (AMP) (periplasm), EC 3.1.4.16
   H2O + 2',3'-Cyclic AMP => H+ + 3'-AMP  (periplasm)
   Genes: EcolC_3793

6. 3'-nucleotidase (AMP) (periplasm), EC 3.1.3.6
   3'-AMP + H2O => Phosphate + Adenosine  (periplasm)
   Genes: EcolC_3793

7. 2',3'-cyclic-nucleotide phosphodiesterase (GMP) (periplasm), EC 3.1.4.16
   2',3'-Cyclic GMP + H2O => H+ + 3'-GMP  (periplasm)
   Genes: EcolC_3793

8. 3'-nucleotidase (GMP) (periplasm), EC 3.1.3.6
   3'-GMP + H2O => Phosphate + Guanosine  (periplasm)
   Genes: EcolC_3793

9. Adenylate kinase, EC 2.7.4.3
   AMP + ATP <=> 2 ADP  (cytosol)
   Genes: EcolC_3142

10. Adentylate kinase (GTP), EC 2.7.4.10, 2.7.4.4
   AMP + GTP <=> ADP + GDP  (cytosol)
   Genes: EcolC_3142

11. Adenylate cyclase, EC 4.6.1.1
   ATP => Diphosphate + cAMP  (cytosol)
   Genes: EcolC_4201

12. 3',5'-cyclic-nucleotide phosphodiesterase, EC 3.1.4.17, 3.1.4.53
   H2O + cAMP => H+ + AMP  (cytosol)
   Genes: EcolC_2168

13. ADPribose diphosphatase, EC 3.6.1.13
   ADPribose + H2O => 2 H+ + AMP + alpha-D-Ribose 5-phosphate  (cytosol)
   Genes: EcolC_0316 or EcolC_0663

14. AMP nucleosidase, EC 3.2.2.4
   AMP + H2O => alpha-D-Ribose 5-phosphate + Adenine  (cytosol)
   Genes: EcolC_1661

15. Adenine deaminase, EC 3.5.4.2
   H+ + Adenine + H2O => Ammonium + Hypoxanthine  (cytosol)
   Genes: EcolC_0034

16. Hypoxanthine dehydrogenase, EC 1.17.1.4
   H2O + NAD+ + Hypoxanthine => H+ + Xanthine + NADH  (cytosol)
   Genes: EcolC_0842 and EcolC_0841 and EcolC_0840

17. Xanthine dehydrogenase, EC 1.17.1.4
   Xanthine + H2O + NAD+ => H+ + Urate + NADH  (cytosol)
   Genes: EcolC_0842 and EcolC_0841 and EcolC_0840

18. Xanthine phosphoribosyltransferase, EC 2.4.2.22, 2.4.2.8
   Xanthine + 5-Phospho-alpha-D-ribose 1-diphosphate => Diphosphate + Xanthosine 5'-phosphate  (cytosol)
   Genes: EcolC_3343

19. 5'-nucleotidase (XMP), EC 3.1.3.5
   Xanthosine 5'-phosphate + H2O => Phosphate + Xanthosine  (cytosol)
   Genes: EcolC_0968

20. Xanthosine hydrolase, EC 3.2.2.1
   Xanthosine + H2O => D-Ribose + Xanthine  (cytosol)
   Genes: rihC

21. Purine-nucleoside phosphorylase (Xanthosine), EC 2.4.2.-, 2.4.2.1
   Phosphate + Xanthosine <=> Xanthine + alpha-D-Ribose 1-phosphate  (cytosol)
   Genes: xapA

22. Purine-nucleoside phosphorylase (Adenosine), EC 2.4.2.1
   Phosphate + Adenosine <=> Adenine + alpha-D-Ribose 1-phosphate  (cytosol)
   Genes: EcolC_3672

23. Adenine phosphoribosyltransferase, EC 2.4.2.7, 2.4.2.8
   5-Phospho-alpha-D-ribose 1-diphosphate + Adenine => Diphosphate + AMP  (cytosol)
   Genes: EcolC_3147

24. Purine-nucleoside phosphorylase (Deoxyadenosine), EC 2.4.2.1
   Phosphate + Deoxyadenosine <=> Adenine + 2-Deoxy-D-ribose 1-phosphate  (cytosol)
   Genes: EcolC_3672

25. Deoxyuridine phosphorylase, EC 2.4.2.1, 2.4.2.2, 2.4.2.3
   Deoxyuridine + Phosphate <=> Uracil + 2-Deoxy-D-ribose 1-phosphate  (cytosol)
   Genes: EcolC_3674 or EcolC_3672

26. Purine-nucleoside phosphorylase (Deoxyguanosine), EC 2.4.2.1, 2.4.2.4
   Deoxyguanosine + Phosphate <=> 2-Deoxy-D-ribose 1-phosphate + Guanine  (cytosol)
   Genes: EcolC_3672

27. Purine-nucleoside phosphorylase (Deoxyinosine), EC 2.4.2.1, 2.4.2.4
   Phosphate + Deoxyinosine <=> 2-Deoxy-D-ribose 1-phosphate + Hypoxanthine  (cytosol)
   Genes: EcolC_3672

28. Thymidine phosphorylase, EC 2.4.2.2, 2.4.2.4
   Phosphate + Thymidine <=> 2-Deoxy-D-ribose 1-phosphate + Thymine  (cytosol)
   Genes: EcolC_3674

29. Hypoxanthine phosphoribosyltransferase (Hypoxanthine), EC 2.4.2.8
   Hypoxanthine + 5-Phospho-alpha-D-ribose 1-diphosphate => Diphosphate + IMP  (cytosol)
   Genes: EcolC_3343 or EcolC_3534

30. 5'-nucleotidase (IMP), EC 3.1.3.5, 3.1.3.99
   H2O + IMP => Phosphate + Inosine  (cytosol)
   Genes: EcolC_0968

31. Inosine hydrolase, EC 3.2.2.1, 3.2.2.2, 3.2.2.8
   Inosine + H2O => D-Ribose + Hypoxanthine  (cytosol)
   Genes: rihC

32. Purine-nucleoside phosphorylase (Inosine), EC 2.4.2.1, 2.4.2.15
   Phosphate + Inosine <=> Hypoxanthine + alpha-D-Ribose 1-phosphate  (cytosol)
   Genes: EcolC_3672

33. Purine-nucleoside phosphorylase (Guanosine), EC 2.4.2.1, 2.4.2.15
   Guanosine + Phosphate <=> alpha-D-Ribose 1-phosphate + Guanine  (cytosol)
   Genes: EcolC_3672

34. Guanine deaminase, EC 3.5.4.3
   H+ + H2O + Guanine => Xanthine + Ammonium  (cytosol)
   Genes: EcolC_0825

35. Guanine phosphoribosyltransferase, EC 2.4.2.22, 2.4.2.7, 2.4.2.8
   5-Phospho-alpha-D-ribose 1-diphosphate + Guanine => Diphosphate + GMP  (cytosol)
   Genes: EcolC_3343 or EcolC_3534

36. Guanylate kinase (GMP:ATP), EC 2.7.4.8
   ATP + GMP <=> ADP + GDP  (cytosol)
   Genes: EcolC_0063

37. 5'-nucleotidase (GMP), EC 3.1.3.5
   H2O + GMP => Phosphate + Guanosine  (cytosol)
   Genes: EcolC_0968

38. Guanosine kinase, EC 2.7.1.73
   Guanosine + ATP => ADP + H+ + GMP  (cytosol)
   Genes: EcolC_3139

39. Pyrimidine-nucleoside phosphorylase (uracil), EC 2.4.2.2, 2.4.2.3
   Phosphate + Uridine <=> Uracil + alpha-D-Ribose 1-phosphate  (cytosol)
   Genes: EcolC_4177

40. Dihydrouracil dehydrogenase (NAD), EC 1.3.1.1
   NAD+ + 5,6-dihydrouracil <=> H+ + NADH + Uracil  (cytosol)
   Genes: EcolC_1501 and EcolC_1502

41. Pyrimidine oxygenase
   H+ + Uracil + NADH + O2 => Ureidoacrylate peracid + NAD+  (cytosol)
   Genes: EcolC_2583 and EcolC_2588

42. Peroxyureidoacrylate hydrolase, EC 3.5.1.110
   Ureidoacrylate peracid + H2O => H+ + Peroxyaminoacrylate + Carbamate  (cytosol)
   Genes: EcolC_2584

43. Carbamate deaminase, EC 3.5.1.110, 4.2.1.104
   2 H+ + Carbamate => Ammonium + CO2  (cytosol)
   Genes: none (spontaneous)

44. Peroxyaminoacrylate reductase
   Peroxyaminoacrylate + NADH => H2O + NAD+ + 3-Aminoacrylate  (cytosol)
   Genes: EcolC_2585

45. 3-aminoacrylate hydrolase, EC 3.5.1.-
   H+ + H2O + 3-Aminoacrylate => Malonate semialdehyde + Ammonium  (cytosol)
   Genes: EcolC_2586

46. Malonic semialdehyde reductase, EC 1.1.1.-, 1.1.1.298
   H+ + Malonate semialdehyde + NADPH => 3-Hydroxypropanoate + NADP+  (cytosol)
   Genes: EcolC_2587 or EcolC_2119

47. Uracil phosphoribosyltransferase, EC 2.4.2.9
   Uracil + 5-Phospho-alpha-D-ribose 1-diphosphate => Diphosphate + UMP  (cytosol)
   Genes: EcolC_1178

48. 5'-nucleotidase (UMP), EC 3.1.3.5
   H2O + UMP => Phosphate + Uridine  (cytosol)
   Genes: EcolC_0968 or EcolC_3683

49. Uridine kinase (GTP:Uridine), EC 2.7.1.48
   Uridine + GTP => H+ + GDP + UMP  (cytosol)
   Genes: EcolC_1575

50. UMP kinase, EC 2.7.4.14, 2.7.4.22, 2.7.4.4
   ATP + UMP <=> UDP + ADP  (cytosol)
   Genes: EcolC_2686 or EcolC_3489

51. Insosine kinase, EC 2.7.1.73
   ATP + Inosine => H+ + ADP + IMP  (cytosol)
   Genes: EcolC_3139

52. Ap4A synthetase, EC 2.7.7
   H+ + 2 ATP => P1,P4-Bis(5'-adenosyl) tetraphosphate + Diphosphate  (cytosol)
   Genes: EcolC_3898

53. Ap4A hydrolase, EC 3.6.1.41
   H2O + P1,P4-Bis(5'-adenosyl) tetraphosphate => 2 H+ + 2 ADP  (cytosol)
   Genes: EcolC_3606

54. Ap5A hydrolase, EC 3.6.1.61
   H2O + P1,P5-Bis(5'-adenosyl) pentaphosphate => 2 H+ + ADP + ATP  (cytosol)
   Genes: EcolC_3606

55. ATP amine hydrolysis (spontaneous), EC 3.5.4.17, 3.5.4.18
   H+ + ATP + H2O => ITP + Ammonium  (cytosol)
   Genes: none (spontaneous)

56. Adentylate kinase (ITP)
   ITP + AMP <=> IDP + ADP  (cytosol)
   Genes: EcolC_3142

57. Nucleoside-triphosphatase (ITP), EC 3.6.1, 3.6.1.5
   ITP + H2O => H+ + Phosphate + IDP  (cytosol)
   Genes: EcolC_3849 or EcolC_3662

58. Nucleoside triphosphate pyrophosphorylase (itp), EC 3.6.1.-, 3.6.1.8, 3.6.1.9
   ITP + H2O => Diphosphate + H+ + IMP  (cytosol)
   Genes: EcolC_0760

59. CMP nucleosidase, EC 3.2.2.10
   CMP + H2O => alpha-D-Ribose 5-phosphate + Cytosine  (cytosol)

60. Cytosine deaminase, EC 3.5.4.1
   H+ + Cytosine + H2O => Ammonium + Uracil  (cytosol)
   Genes: EcolC_3288

61. Cytidylate kinase (CMP), EC 2.7.4.14, 2.7.4.25
   CMP + ATP <=> ADP + CDP  (cytosol)
   Genes: EcolC_2686

62. Nucleoside-diphosphate kinase (ATP:CDP), EC 2.7.4.6
   CDP + ATP <=> ADP + CTP  (cytosol)
   Genes: EcolC_1159 or EcolC_3142

63. Nucleoside-triphosphatase (CTP), EC 3.6.1.15, 3.6.1.5
   H2O + CTP => H+ + Phosphate + CDP  (cytosol)
   Genes: EcolC_3849

64. Ribonucleoside-diphosphate reductase (CDP), EC 1.17.4.1
   Reduced thioredoxin + CDP => H2O + Oxidized thioredoxin + dCDP  (cytosol)
   Genes: ((EcolC_1417 and EcolC_1416) and EcolC_4222) or ((EcolC_1417 and EcolC_1416) and EcolC_1095)

65. Cytidylate kinase (dCMP), EC 2.7.4.13, 2.7.4.14, 2.7.4.25
   ATP + dCMP <=> dCDP + ADP  (cytosol)
   Genes: EcolC_2686

66. Nucleoside-diphosphate kinase (ATP:dCDP), EC 2.7.4.6
   ATP + dCDP <=> ADP + dCTP  (cytosol)
   Genes: EcolC_3142 or EcolC_1159

67. DCTP deaminase, EC 3.5.4.13
   H+ + H2O + dCTP => Ammonium + dUTP  (cytosol)
   Genes: EcolC_1576

68. DUTP diphosphatase, EC 3.6.1.-, 3.6.1.23, 3.6.1.9
   H2O + dUTP => Diphosphate + dUMP + H+  (cytosol)
   Genes: EcolC_0071 or EcolC_1398

69. 5'-nucleotidase (dUMP), EC 3.1.3.5, 3.1.3.89
   H2O + dUMP => Phosphate + Deoxyuridine  (cytosol)
   Genes: EcolC_1361 or EcolC_0968 or EcolC_3683

70. Deoxyuridine kinase (ATP:Deoxyuridine), EC 2.7.1.145, 2.7.1.21
   Deoxyuridine + ATP => H+ + ADP + dUMP  (cytosol)
   Genes: EcolC_2389

71. Thymidylate synthase, EC 2.1.1.45
   5,10-Methylenetetrahydrofolate + dUMP => 7,8-Dihydrofolate + dTMP  (cytosol)
   Genes: EcolC_0888

72. DTMP kinase, EC 2.7.4.12, 2.7.4.13, 2.7.4.9
   ATP + dTMP <=> ADP + dTDP  (cytosol)
   Genes: EcolC_2503

73. Nucleoside-diphosphate kinase (ATP:dTDP), EC 2.7.4.6
   ATP + dTDP <=> ADP + dTTP  (cytosol)
   Genes: EcolC_3142 or EcolC_1159

74. Nucleoside triphosphate pyrophosphorylase (dttp), EC 3.6.1.19, 3.6.1.9
   H2O + dTTP => H+ + Diphosphate + dTMP  (cytosol)
   Genes: EcolC_0931 or EcolC_1398

75. 5'-nucleotidase (dTMP), EC 3.1.3.35, 3.1.3.5, 3.1.3.89
   dTMP + H2O => Phosphate + Thymidine  (cytosol)
   Genes: EcolC_1361 or EcolC_0968 or EcolC_3683

76. Thymidine kinase (ATP:thymidine), EC 2.7.1.145, 2.7.1.21
   ATP + Thymidine => ADP + H+ + dTMP  (cytosol)
   Genes: EcolC_2389

77. Uridylate kinase (dUMP), EC 2.7.4.13, 2.7.4.4, 2.7.4.9
   ATP + dUMP <=> ADP + dUDP  (cytosol)
   Genes: EcolC_3489

78. Nucleoside-diphosphate kinase (ATP:dUDP), EC 2.7.4.6
   ATP + dUDP <=> ADP + dUTP  (cytosol)
   Genes: EcolC_1159 or EcolC_3142

79. Nucleoside triphosphate pyrophosphorylase (dctp), EC 3.6.1.12, 3.6.1.65, 3.6.1.9
   H2O + dCTP => H+ + Diphosphate + dCMP  (cytosol)
   Genes: EcolC_0931 or EcolC_1398 or EcolC_1873

80. 5'-nucleotidase (dCMP), EC 3.1.3.5, 3.1.3.89
   dCMP + H2O => Phosphate + Deoxycytidine  (cytosol)
   Genes: EcolC_0968 or EcolC_1361

81. Deoxycytidine deaminase, EC 3.5.4.5
   Deoxycytidine + H2O + H+ => Deoxyuridine + Ammonium  (cytosol)
   Genes: EcolC_1505

82. Ribonucleoside-diphosphate reductase (CDP) (glutaredoxin)
   CDP + glutaredoxin (reduced) => H2O + glutaredoxin (oxidized) + dCDP  (cytosol)
   Genes: (EcolC_2747 and (EcolC_1031 and EcolC_1030)) or (EcolC_0098 and (EcolC_1031 and EcolC_1030)) or (EcolC_1975 and (EcolC_1031 and EcolC_1030)) or (EcolC_2536 and (EcolC_1031 and EcolC_1030))

83. Nucleoside triphosphate pyrophosphorylase (ctp), EC 3.6.1.65, 3.6.1.8, 3.6.1.9
   H2O + CTP => H+ + Diphosphate + CMP  (cytosol)
   Genes: EcolC_1873 or EcolC_0931

84. Ribonucleoside-triphosphate reductase (CTP) (flavodoxin)
   2 H+ + 2 Flavodoxin reduced + CTP => dCTP + H2O + 2 flavodoxin semi oxidized  (cytosol)
   Genes: (EcolC_2972 and EcolC_4094 and EcolC_3773 and EcolC_3774) or (EcolC_0814 and EcolC_4094 and EcolC_3773 and EcolC_3774) or (EcolC_2972 and EcolC_3773) or (EcolC_0814 and EcolC_3773)

85. Gp4G hydrolase
   P1,P4-Bis(5'-guanosyl) tetraphosphate + H2O => 2 GDP + 2 H+  (cytosol)
   Genes: EcolC_3606

86. GTP amine hydrolysis (spontaneous)
   H+ + H2O + GTP => Ammonium + XTP  (cytosol)
   Genes: none (spontaneous)

87. Nucleoside-triphosphatase (XTP), EC 3.6.1
   H2O + XTP => Phosphate + XDP + H+  (cytosol)
   Genes: EcolC_3662

88. Nucleoside triphosphate pyrophosphorylase (xtp), EC 3.6.1.-, 3.6.1.66
   XTP + H2O => Diphosphate + Xanthosine 5'-phosphate + H+  (cytosol)
   Genes: EcolC_0760

89. Guanylate cyclase, EC 4.6.1.1, 4.6.1.2
   GTP => Diphosphate + 3',5'-Cyclic GMP  (cytosol)

90. 3',5'-cyclic-nucleotide phosphodiesterase, EC 3.1.4.17, 3.1.4.35
   H2O + 3',5'-Cyclic GMP => H+ + GMP  (cytosol)
   Genes: EcolC_2168

91. Nucleoside-diphosphate kinase (ATP:GDP), EC 2.7.4.6
   GDP + ATP <=> ADP + GTP  (cytosol)
   Genes: EcolC_3142 or EcolC_1159

92. Nucleoside-diphosphate kinase (ATP:UDP), EC 2.7.4.6
   ATP + UDP <=> UTP + ADP  (cytosol)
   Genes: EcolC_3142 or EcolC_1159

93. Nucleoside triphosphate pyrophosphorylase (utp), EC 3.6.1.8, 3.6.1.9
   H2O + UTP => Diphosphate + H+ + UMP  (cytosol)
   Genes: EcolC_0931

94. Ribonucleoside-triphosphate reductase (UTP) (flavodoxin)
   2 H+ + UTP + 2 Flavodoxin reduced => H2O + 2 flavodoxin semi oxidized + dUTP  (cytosol)
   Genes: (EcolC_2972 and EcolC_4094 and EcolC_3773 and EcolC_3774) or (EcolC_0814 and EcolC_4094 and EcolC_3773 and EcolC_3774) or (EcolC_2972 and EcolC_3773) or (EcolC_0814 and EcolC_3773)

95. Nicotinate-nucleotide adenylyltransferase, EC 2.7.7.1, 2.7.7.18
   H+ + ATP + Nicotinate D-ribonucleotide <=> Deamino-NAD+ + Diphosphate  (cytosol)
   Genes: EcolC_3006

96. 5'-nucleotidase (XMP), EC 3.1.3.5
   H2O + Xanthosine 5'-phosphate => Xanthosine + Phosphate  (periplasm)
   Genes: EcolC_3136 or EcolC_3972

97. 5'-nucleotidase (IMP), EC 3.1.3.5, 3.1.3.99
   H2O + IMP => Phosphate + Inosine  (periplasm)
   Genes: EcolC_3136 or EcolC_3972

98. 5'-nucleotidase (dIMP) (periplasm)
   dIMP + H2O => Phosphate + Deoxyinosine  (periplasm)
   Genes: EcolC_3136 or EcolC_3972

99. 5'-nucleotidase (dUMP), EC 3.1.3.5, 3.1.3.89
   H2O + dUMP => Phosphate + Deoxyuridine  (periplasm)
   Genes: EcolC_3136 or EcolC_3972

100. 5'-nucleotidase (UMP), EC 3.1.3.5
   H2O + UMP => Phosphate + Uridine  (periplasm)
   Genes: EcolC_3136 or EcolC_3972

101. 5'-nucleotidase (dCMP), EC 3.1.3.5, 3.1.3.89
   H2O + dCMP => Deoxycytidine + Phosphate  (periplasm)
   Genes: EcolC_3136 or EcolC_3972

102. 5'-nucleotidase (CMP), EC 3.1.3.5, 3.1.3.91
   CMP + H2O => Cytidine + Phosphate  (cytosol)
   Genes: EcolC_0968

103. Cytidine deaminase, EC 3.5.4.5
   Cytidine + H+ + H2O => Ammonium + Uridine  (cytosol)
   Genes: EcolC_1505

104. Cytidine kinase (GTP), EC 2.7.1.213, 2.7.1.48
   Cytidine + GTP => GDP + H+ + CMP  (cytosol)
   Genes: EcolC_1575

105. 5'-nucleotidase (CMP), EC 3.1.3.5, 3.1.3.91
   H2O + CMP => Phosphate + Cytidine  (periplasm)
   Genes: EcolC_3136 or EcolC_3972

106. 5'-nucleotidase (dTMP), EC 3.1.3.35, 3.1.3.5, 3.1.3.89
   dTMP + H2O => Phosphate + Thymidine  (periplasm)
   Genes: EcolC_3136 or EcolC_3972

107. 5'-nucleotidase (dAMP), EC 3.1.3.5, 3.1.3.89
   dAMP + H2O => Phosphate + Deoxyadenosine  (periplasm)
   Genes: EcolC_3136 or EcolC_3972

108. 5'-nucleotidase (AMP), EC 3.1.3.5
   AMP + H2O => Phosphate + Adenosine  (cytosol)
   Genes: EcolC_0968

109. Adenosine deaminase, EC 3.5.4.4
   H+ + H2O + Adenosine => Ammonium + Inosine  (cytosol)
   Genes: EcolC_2007

110. Adenosine kinase, EC 2.7.1.20, 2.7.1.74
   ATP + Adenosine => ADP + H+ + AMP  (cytosol)
   Genes: EcolC_3142

111. 5'-nucleotidase (AMP), EC 3.1.3.5
   H2O + AMP => Phosphate + Adenosine  (periplasm)
   Genes: EcolC_3136 or EcolC_3972

112. 5'-nucleotidase (dGMP), EC 3.1.3.5, 3.1.3.89
   dGMP + H2O => Phosphate + Deoxyguanosine  (periplasm)
   Genes: EcolC_3136 or EcolC_3972

113. 5'-nucleotidase (GMP), EC 3.1.3.5
   H2O + GMP => Phosphate + Guanosine  (periplasm)
   Genes: EcolC_3136 or EcolC_3972

114. Nucleoside-triphosphatase (ATP), EC 3.6.1.15, 3.6.1.3, 3.6.1.5
   ATP + H2O => ADP + Phosphate + H+  (cytosol)
   Genes: EcolC_2995 or EcolC_3849

115. Nucleoside-triphosphatase (GTP), EC 3.6.1.15, 3.6.1.5, 3.6.5.1
   H2O + GTP => H+ + GDP + Phosphate  (cytosol)
   Genes: EcolC_3849

116. Nucleoside-triphosphatase (GTP) (periplasm), EC 3.6.1.15, 3.6.1.5, 3.6.5.1
   H2O + GTP => Phosphate + H+ + GDP  (periplasm)
   Genes: EcolC_2616

117. Nucleoside triphosphate pyrophosphorylase (gtp), EC 3.6.1.-, 3.6.1.8, 3.6.1.9
   H2O + GTP => H+ + Diphosphate + GMP  (cytosol)
   Genes: EcolC_3558 or EcolC_0931

118. Nucleoside triphosphate pyrophosphorylase (atp), EC 3.6.1.8, 3.6.1.9
   ATP + H2O => H+ + Diphosphate + AMP  (cytosol)
   Genes: EcolC_0931

119. Nucleoside triphosphate tripolyhydrolase
   H2O + GTP => Guanosine + Inorganic triphosphate  (cytosol)
   Genes: EcolC_3499

120. Ribonucleoside-diphosphate reductase (ADP), EC 1.17.4.1
   Reduced thioredoxin + ADP => dADP + H2O + Oxidized thioredoxin  (cytosol)
   Genes: ((EcolC_1417 and EcolC_1416) and EcolC_1095) or ((EcolC_1417 and EcolC_1416) and EcolC_4222)

121. Deoxyadenylate kinase, EC 2.7.4.11, 2.7.4.13, 2.7.4.3
   ATP + dAMP <=> dADP + ADP  (cytosol)
   Genes: EcolC_3142

122. Nucleoside-diphosphate kinase (ATP:dADP), EC 2.7.4.6
   ATP + dADP <=> ADP + dATP  (cytosol)
   Genes: EcolC_3142 or EcolC_1159

123. DATP amine hydrolysis (spontaneous)
   H+ + dATP + H2O => dITP + Ammonium  (cytosol)
   Genes: none (spontaneous)

124. Nucleoside-triphosphatase (dITP)
   H2O + dITP => Phosphate + dIDP + H+  (cytosol)
   Genes: EcolC_3662

125. Nucleoside triphosphate pyrophosphorylase (ditp), EC 3.6.1.-, 3.6.1.66
   dITP + H2O => H+ + dIMP + Diphosphate  (cytosol)
   Genes: EcolC_0760

126. 5'-nucleotidase (dIMP)
   H2O + dIMP => Phosphate + Deoxyinosine  (cytosol)
   Genes: EcolC_1361 or EcolC_0968

127. Nucleoside triphosphate pyrophosphorylase (datp), EC 3.6.1.19, 3.6.1.9
   dATP + H2O => H+ + Diphosphate + dAMP  (cytosol)
   Genes: EcolC_0931 or EcolC_1767

128. 5'-nucleotidase (dAMP), EC 3.1.3.5, 3.1.3.89
   H2O + dAMP => Phosphate + Deoxyadenosine  (cytosol)
   Genes: EcolC_1361 or EcolC_0968

129. Deoxyadenosine deaminase, EC 3.5.4.4
   H+ + H2O + Deoxyadenosine => Ammonium + Deoxyinosine  (cytosol)
   Genes: EcolC_2007

130. Ribonucleoside-diphosphate reductase (ADP) (glutaredoxin)
   ADP + glutaredoxin (reduced) => dADP + H2O + glutaredoxin (oxidized)  (cytosol)
   Genes: (EcolC_2536 and (EcolC_1031 and EcolC_1030)) or (EcolC_0098 and (EcolC_1031 and EcolC_1030)) or (EcolC_1975 and (EcolC_1031 and EcolC_1030)) or (EcolC_2747 and (EcolC_1031 and EcolC_1030))

131. Ribonucleoside-diphosphate reductase (GDP), EC 1.17.4.1
   Reduced thioredoxin + GDP => dGDP + H2O + Oxidized thioredoxin  (cytosol)
   Genes: ((EcolC_1417 and EcolC_1416) and EcolC_4222) or ((EcolC_1417 and EcolC_1416) and EcolC_1095)

132. Deoxyguanylate kinase (dGMP:ATP), EC 2.7.4.12, 2.7.4.13, 2.7.4.8
   ATP + dGMP <=> ADP + dGDP  (cytosol)
   Genes: EcolC_0063

133. Nucleoside-diphosphate kinase (ATP:dGDP), EC 2.7.4.6
   dGDP + ATP <=> ADP + dGTP  (cytosol)
   Genes: EcolC_3142 or EcolC_1159

134. Nucleoside triphosphate pyrophosphorylase (dgtp), EC 3.6.1.-, 3.6.1.19, 3.6.1.9
   H2O + dGTP => H+ + Diphosphate + dGMP  (cytosol)
   Genes: EcolC_3558 or EcolC_0931

135. 5'-nucleotidase (dGMP), EC 3.1.3.5, 3.1.3.89
   H2O + dGMP => Phosphate + Deoxyguanosine  (cytosol)
   Genes: EcolC_1361 or EcolC_0968

136. Nucleoside triphosphate tripolyhydrolase, EC 3.1.5.1
   H2O + dGTP => Inorganic triphosphate + Deoxyguanosine  (cytosol)
   Genes: EcolC_3499

137. Ribonucleoside-diphosphate reductase (GDP) (glutaredoxin)
   GDP + glutaredoxin (reduced) => glutaredoxin (oxidized) + H2O + dGDP  (cytosol)
   Genes: (EcolC_2747 and (EcolC_1031 and EcolC_1030)) or (EcolC_0098 and (EcolC_1031 and EcolC_1030)) or (EcolC_2536 and (EcolC_1031 and EcolC_1030)) or (EcolC_1975 and (EcolC_1031 and EcolC_1030))

138. Ribonucleoside-diphosphate reductase (UDP), EC 1.17.4.1
   Reduced thioredoxin + UDP => H2O + dUDP + Oxidized thioredoxin  (cytosol)
   Genes: ((EcolC_1417 and EcolC_1416) and EcolC_4222) or ((EcolC_1417 and EcolC_1416) and EcolC_1095)

139. Ribonucleoside-diphosphate reductase (UDP) (glutaredoxin)
   UDP + glutaredoxin (reduced) => H2O + dUDP + glutaredoxin (oxidized)  (cytosol)
   Genes: (EcolC_2747 and (EcolC_1031 and EcolC_1030)) or (EcolC_2536 and (EcolC_1031 and EcolC_1030)) or (EcolC_0098 and (EcolC_1031 and EcolC_1030)) or (EcolC_1975 and (EcolC_1031 and EcolC_1030))

140. Ribonucleoside-triphosphate reductase (ATP) (flavodoxin)
   2 H+ + ATP + 2 Flavodoxin reduced => dATP + H2O + 2 flavodoxin semi oxidized  (cytosol)
   Genes: (EcolC_2972 and EcolC_4094 and EcolC_3773 and EcolC_3774) or (EcolC_0814 and EcolC_4094 and EcolC_3773 and EcolC_3774) or (EcolC_2972 and EcolC_3773) or (EcolC_0814 and EcolC_3773)

141. Ribonucleoside-triphosphate reductase (GTP) (flavodoxin)
   2 H+ + 2 Flavodoxin reduced + GTP => H2O + 2 flavodoxin semi oxidized + dGTP  (cytosol)
   Genes: (EcolC_2972 and EcolC_4094 and EcolC_3773 and EcolC_3774) or (EcolC_0814 and EcolC_4094 and EcolC_3773 and EcolC_3774) or (EcolC_2972 and EcolC_3773) or (EcolC_0814 and EcolC_3773)